# Degradation of aromatic compounds - Trichormus variabilis
KEGG pathway ava01220
Organism: Trichormus variabilis (Prokaryotes > Bacteria > Cyanobacteriota > Trichormus)
Projected from a reference pathway through KEGG orthologs, so not all of it need apply to this organism.
Class: Pathway map

Reactions:
2-Hydroxymuconate <=> gamma-Oxalocrotonate (R03966, EC 5.3.2.6). Catalysed by 4-oxalocrotonate tautomerase: Ava_4605.
2-Hydroxy-5-methyl-cis,cis-muconate <=> 2-Oxo-5-methyl-cis-muconate (R05389, EC 5.3.2.6). Catalysed by 4-oxalocrotonate tautomerase: Ava_4605.
Phenol => 4-Hydroxybenzoate. 4-Hydroxybenzoate <=> Phenol + CO2 (R01238, EC 4.1.1.61). Catalysed by flavin prenyltransferase: Ava_0550.
1-Hydroxymethylnaphthalene => 1-Naphthaldehyde. 1-Hydroxymethylnaphthalene + NAD+ <=> 1-Naphthaldehyde + NADH + H+ (R06917, EC 1.1.1.1). Catalysed by S-(hydroxymethyl)glutathione dehydrogenase / alcohol dehydrogenase: Ava_1089; alcohol dehydrogenase, propanol-preferring: Ava_4482.
(2-Naphthyl)methanol => 2-Naphthaldehyde. (2-Naphthyl)methanol + NAD+ <=> 2-Naphthaldehyde + NADH + H+ (R06927, EC 1.1.1.1). Catalysed by S-(hydroxymethyl)glutathione dehydrogenase / alcohol dehydrogenase: Ava_1089; alcohol dehydrogenase, propanol-preferring: Ava_4482.
